iteration3_140423_iDMisotopomer_Toya2010comparison_PGI (dmccloskey/SBaaS), a genome-scale metabolic model of Escherichia coli str. K-12 substr. MG1655: subsystems with one or two reactions

Transport, Outer Membrane
- Cob(I)alamin [extracellular] + H+ [periplasm] -> Cob(I)alamin [periplasm] + H+ [cytoplasm]. Cob(1)alamin transport via ton system (extermal), encoded by btuB [b3966] and (tonB [b1252] and exbD [b3005] and exbB [b3006]).
- D-Glucose [extracellular] -> D-Glucose [periplasm]. D-glucose transport via diffusion (extracellular to periplasm) irreversible, encoded by lamB [b4036].

Glyoxylate Metabolism
- NADH + Glyoxylate + H+ -> Glycolate + NAD+ in the cytoplasm. Glycolate dehydrogenase (NAD) (EC 1.1.1.26, 1.1.1.29, 1.1.1.79), encoded by ghrB [b3553] or ghrA [b1033].
- H+ + Glyoxylate + NADPH -> Glycolate + NADP+ in the cytoplasm. Glycolate dehydrogenase (NADP) (EC 1.1.1.79), encoded by ghrA [b1033] or ghrB [b3553].